Glycine, serine, alanine, and threonine metabolism in Salmonella enterica subsp enterica serovar Montevideo str 366867
Subsystem of AGORA2 Salmonella enterica subsp enterica serovar Montevideo str 366867, a genome-scale metabolic model of Salmonella enterica subsp enterica serovar Montevideo str 366867, version 2.01. It holds 21 reactions and 37 genes.

- ammonioacetone + Water + O2 => Hydrogen peroxide + methylglyoxal + Ammonium in the cytosol. Aminoacetone:Oxygen Oxidoreductase (Deaminating) (Flavin-Containing) (EC 1.4.3.21, 1.4.3.4, 1.4.3.6), encoded by WP_001094307.1.
- L-aspartate + ATP => 4-Phospho-L-aspartate + ADP in the cytosol. aspartate kinase, irreversible, encoded by 858314.3.2895.peg or 858314.3.3306.peg or 858314.3.3594.peg.
- L-Aspartate 4-semialdehyde + Nicotinamide adenine dinucleotide phosphate + hydrogenphosphate <=> 4-Phospho-L-aspartate + proton + Nicotinamide adenine dinucleotide phosphate - reduced in the cytosol. aspartate-semialdehyde dehydrogenase (EC 1.2.1.11), encoded by 858314.3.629_2.peg or 858314.3.878_2.peg.
- Choline sulfate + Water => Choline + proton + sulfate in the cytosol. Choline sulfate sulfohydrolase (EC 3.1.6.6), encoded by SEEM867_RS16485.
- Choline + Nicotinamide adenine dinucleotide => betaine aldehyde + proton + Nicotinamide adenine dinucleotide - reduced in the cytosol. choline dehydrogenase (EC 1.1.1.-, 1.1.1.1), encoded by WP_000864935.1 or SEEM867_RS15475 or SEEM867_RS09540 or SEEM867_RS08580 or WP_000152572.1.
- L-homoserine + Nicotinamide adenine dinucleotide <=> L-Aspartate 4-semialdehyde + proton + Nicotinamide adenine dinucleotide - reduced in the cytosol. homoserine dehydrogenase (NADH) (EC 1.1.1.3), encoded by 858314.3.3306_1.peg or 858314.3.3594_1.peg.
- L-homoserine + Nicotinamide adenine dinucleotide phosphate <=> L-Aspartate 4-semialdehyde + proton + Nicotinamide adenine dinucleotide phosphate - reduced in the cytosol. homoserine dehydrogenase (NADPH) (EC 1.1.1.3), encoded by 858314.3.3306.peg or 858314.3.3594.peg.
- ATP + L-homoserine => ADP + proton + O-phosphonato-L-homoserine(2-) in the cytosol. homoserine kinase (EC 2.7.1.39), encoded by 858314.3.3307_6.peg.
- Water + O-phosphonato-L-homoserine(2-) => hydrogenphosphate + L-threonine in the cytosol. Threonine Synthase (EC 4.2.3.1), encoded by 858314.3.3308.peg.
- L-threonine => Acetaldehyde + Glycine in the cytosol. Threonine aldolase, encoded by 858314.3.2619.peg.
- Glycine + proton + Lipoylprotein => S-Aminomethyldihydrolipoylprotein + Carbon dioxide in the cytosol. glycine-cleavage complex (EC 1.4.4.2), encoded by SEEM867_RS07650.
- S-Aminomethyldihydrolipoylprotein + 5,6,7,8-Tetrahydrofolate => Dihydrolipolprotein + 5,10-Methylenetetrahydrofolate + Ammonium in the cytosol. glycine cleavage complex (EC 2.1.2.10), encoded by (SEEM867_RS07660 and SEEM867_RS07655) or (WP_001028588.1 or SEEM867_RS13565).
- Dihydrolipolprotein + Nicotinamide adenine dinucleotide => proton + Lipoylprotein + Nicotinamide adenine dinucleotide - reduced in the cytosol. glycine-cleavage complex (EC 1.8.1.4), encoded by (SEEM867_RS07650 and SEEM867_RS07655) or (unknown gene and SEEM867_RS07655 and unknown gene) or WP_000972971.1.
- L-serine + 5,6,7,8-Tetrahydrofolate <=> Glycine + Water + 5,10-Methylenetetrahydrofolate in the cytosol. Glycine Hydroxymethyltransferase, Reversible (EC 2.1.2.1), encoded by 858314.3.4538.peg.
- Acetyl-CoA + Glycine => L-2-amino-3-oxobutanoic acid + Coenzyme A in the cytosol. glycine C-acetyltransferase irreversible, encoded by 858314.3.1078_4.peg.
- Nicotinamide adenine dinucleotide + L-threonine => L-2-amino-3-oxobutanoic acid + proton + Nicotinamide adenine dinucleotide - reduced in the cytosol. L-threonine dehydrogenase (EC 1.1.1.103), encoded by 858314.3.1077.peg.
- L-threonine => 2-Oxobutanoate + Ammonium in the cytosol. L-Threonine Deaminase (EC 4.3.1.19), encoded by 858314.3.4376_2.peg or 858314.3.8_3.peg.
- Water + proton + O-Carbamoyl-L-serine <=> Carbon dioxide + 2 Ammonium + Pyruvate in the cytosol. O-carbamoyl-L-serine ammonia-lyase (decarboxylating; pyruvate-forming), encoded by WP_000624274.1 or WP_000626384.1 or WP_001543035.1.
- 3-phosphonatooxypyruvate(3-) + L-glutamate => 2-Oxoglutarate + O-Phospho-L-serine in the cytosol. Phosphoserine Transaminase (EC 2.6.1.52), encoded by 858314.3.2581_2.peg.
- Water + O-Phospho-L-serine => hydrogenphosphate + L-serine in the cytosol. Phosphoserine Phosphatase (L-Serine) (EC 3.1.3.3), encoded by 858314.3.3282_4.peg or 858314.3.3283_4.peg or 858314.3.4264_4.peg.
- D-serine => Ammonium + Pyruvate in the cytosol. d_Serine deaminase (EC 4.3.1.18), encoded by SEEM867_RS05755 or WP_000428002.1.

Genes: WP_001094307.1, 858314.3.629_2.peg, 858314.3.878_2.peg, 858314.3.2895.peg, 858314.3.3306.peg, 858314.3.3594.peg, WP_000864935.1, SEEM867_RS15475, SEEM867_RS09540, SEEM867_RS08580, WP_000152572.1, SEEM867_RS16485, SEEM867_RS07650, SEEM867_RS07660, SEEM867_RS07655, WP_001028588.1, SEEM867_RS13565, WP_000972971.1, 858314.3.4538.peg, 858314.3.1078_4.peg, 858314.3.3306_1.peg, 858314.3.3594_1.peg, 858314.3.3307_6.peg, WP_000624274.1, WP_000626384.1, WP_001543035.1, 858314.3.2581_2.peg, 858314.3.3282_4.peg, 858314.3.3283_4.peg, 858314.3.4264_4.peg, SEEM867_RS05755, WP_000428002.1, 858314.3.2619.peg, 858314.3.1077.peg, 858314.3.4376_2.peg, 858314.3.8_3.peg, 858314.3.3308.peg